One subsystem of AGORA2 Streptococcus agalactiae STIR CD 17, a genome-scale metabolic model of Streptococcus agalactiae STIR CD 17, version 2.01: 18 reactions and 2 genes.

reaction | equation | compartment | EC | gene rule | PMID
Hydrolysis of L-alanyl-L-aspartate | L-alanyl-L-aspartate + H2O <=> L-alanine + L-aspartate | cytosol | 3.4.11.23 | M3M_RS13700 or M3M_RS12880 | -
Hydrolysis of L-alanyl-L-glutamine | L-alanyl-L-glutamine + H2O <=> L-alanine + L-glutamine | cytosol | 3.4.11.23 | M3M_RS13700 or M3M_RS12880 | -
Hydrolysis of L-alanyl-L-glutamate | L-alanyl-L-glutamate + H2O <=> L-alanine + L-glutamate | cytosol | 3.4.11.23 | M3M_RS13700 or M3M_RS12880 | -
Hydrolysis of L-alanylglycine | L-alanylglycine + H2O <=> L-alanine + Glycine | cytosol | 3.4.11.23 | M3M_RS13700 or M3M_RS12880 | -
Hydrolysis of L-alanyl-L-histidine | L-alanyl-L-histidine + H2O <=> L-alanine + L-histidine | cytosol | 3.4.11.23 | M3M_RS13700 or M3M_RS12880 | -
Hydrolysis of L-alanyl-L-leucine | L-alanyl-L-leucine + H2O <=> L-alanine + L-leucine | cytosol | 3.4.11.23 | M3M_RS13700 or M3M_RS12880 | -
Hydrolysis of L-alanyl-L-threonine | L-alanyl-L-threonine + H2O <=> L-alanine + L-threonine | cytosol | 3.4.11.23 | M3M_RS13700 or M3M_RS12880 | -
Hydrolysis of L-methionyl-L-alanine | H2O + L-methionyl-L-alanine <=> L-alanine + L-methionine | cytosol | 3.4.11.23 | M3M_RS13700 or M3M_RS12880 | -
Hydrolysis of Glycyl-L-methionine | Glycyl-L-methionine + H2O <=> Glycine + L-methionine | cytosol | 3.4.11.23 | M3M_RS13700 or M3M_RS12880 | -
Hydrolysis of Glycyl-L-asparagine | Glycyl-L-asparagine + H2O <=> L-asparagine + Glycine | cytosol | 3.4.11.23 | M3M_RS13700 or M3M_RS12880 | -
Hydrolysis of Glycyl-L-aspartate | Glycyl-L-aspartate + H2O <=> L-aspartate + Glycine | cytosol | 3.4.11.23 | M3M_RS13700 or M3M_RS12880 | -
Hydrolysis of Glycyl-L-glutamine | Glycyl-L-glutamine + H2O <=> L-glutamine + Glycine | cytosol | 3.4.11.23 | M3M_RS13700 or M3M_RS12880 | -
Hydrolysis of Glycyl-L-glutamate | Glycyl-L-glutamate + H2O <=> L-glutamate + Glycine | cytosol | 3.4.11.23 | M3M_RS13700 or M3M_RS12880 | -
Hydrolysis of Glycylleucine | Glycylleucine + H2O <=> Glycine + L-leucine | cytosol | 3.4.11.2 | M3M_RS13700 or M3M_RS12880 | -
Hydrolysis of Glycylphenylalanine | Glycylphenylalanine + H2O <=> Glycine + L-phenylalanine | cytosol | 3.4.11.2 | M3M_RS13700 or M3M_RS12880 | -
Hydrolysis of Prolylglycine | Glycylproline + H2O <=> Glycine + L-proline | cytosol | 3.4.13.18 | M3M_RS13700 or M3M_RS12880 | -
Hydrolysis of Glycyl-L-tyrosine | Glycyl-L-tyrosine + H2O <=> Glycine + L-tyrosine | cytosol | 3.4.11.23 | M3M_RS13700 or M3M_RS12880 | -
Gly-Cys aminopeptidase | Gly-Cys + H2O => L-cysteine + Glycine | cytosol | - | M3M_RS13700 or M3M_RS12880 | -

Genes: M3M_RS13700, M3M_RS12880

Subsystem: Peptide metabolism